# Biosynthesis of amino acids - Lysinibacillus varians
KEGG pathway lgy01230
Organism: Lysinibacillus varians (Prokaryotes > Bacteria > Bacilli > Lysinibacillus)
Projected from a reference pathway through KEGG orthologs, so not all of it need apply to this organism.
Class: Pathway map

## Valine/isoleucine biosynthesis, pyruvate => valine / 2-oxobutanoate => isoleucine (module M00019, complete in this genome)
1) Pyruvate => (S)-2-Acetolactate. (S)-2-Acetolactate + CO2 <=> 2 Pyruvate (R00226, EC 2.2.1.6). Catalysed by acetolactate synthase I/II/III large subunit: T479_13675; acetolactate synthase I/III small subunit: T479_13670.
2) (S)-2-Acetolactate <=> 3-Hydroxy-3-methyl-2-oxobutanoic acid (R05071, EC 1.1.1.86). Catalysed by ketol-acid reductoisomerase: T479_13665.
3) 3-Hydroxy-3-methyl-2-oxobutanoic acid => (R)-2,3-Dihydroxy-3-methylbutanoate. (R)-2,3-Dihydroxy-3-methylbutanoate + NADP+ <=> 3-Hydroxy-3-methyl-2-oxobutanoic acid + NADPH + H+ (R04440, EC 1.1.1.86). Catalysed by ketol-acid reductoisomerase: T479_13665.
Alternative to steps 2-3: (S)-2-Acetolactate => (R)-2,3-Dihydroxy-3-methylbutanoate. (R)-2,3-Dihydroxy-3-methylbutanoate + NADP+ <=> (S)-2-Acetolactate + NADPH + H+ (R04439, EC 1.1.1.86). Catalysed by ketol-acid reductoisomerase: T479_13665.
4) (R)-2,3-Dihydroxy-3-methylbutanoate => 3-Methyl-2-oxobutanoic acid. (R)-2,3-Dihydroxy-3-methylbutanoate <=> 3-Methyl-2-oxobutanoic acid + H2O (R04441, EC 4.2.1.9). Catalysed by dihydroxy-acid dehydratase: T479_13680.
5) 3-Methyl-2-oxobutanoic acid <=> L-Valine. L-Valine + 2-Oxoglutarate <=> 3-Methyl-2-oxobutanoic acid + L-Glutamate (R01214, EC 2.6.1.42). Catalysed by branched-chain amino acid aminotransferase: T479_06420.
6) New starting compound: 2-Oxobutanoate => (S)-2-Aceto-2-hydroxybutanoate. Pyruvate + 2-Oxobutanoate <=> (S)-2-Aceto-2-hydroxybutanoate + CO2 (R08648, EC 2.2.1.6). Catalysed by acetolactate synthase I/II/III large subunit: T479_13675; acetolactate synthase I/III small subunit: T479_13670.
7) (S)-2-Aceto-2-hydroxybutanoate <=> (R)-3-Hydroxy-3-methyl-2-oxopentanoate (R05069, EC 1.1.1.86). Catalysed by ketol-acid reductoisomerase: T479_13665.
8) (R)-3-Hydroxy-3-methyl-2-oxopentanoate => (R)-2,3-Dihydroxy-3-methylpentanoate. (R)-2,3-Dihydroxy-3-methylpentanoate + NADP+ <=> (R)-3-Hydroxy-3-methyl-2-oxopentanoate + NADPH + H+ (R05068, EC 1.1.1.86). Catalysed by ketol-acid reductoisomerase: T479_13665.
9) (R)-2,3-Dihydroxy-3-methylpentanoate => (S)-3-Methyl-2-oxopentanoic acid. (R)-2,3-Dihydroxy-3-methylpentanoate <=> (S)-3-Methyl-2-oxopentanoic acid + H2O (R05070, EC 4.2.1.9). Catalysed by dihydroxy-acid dehydratase: T479_13680.
10) (S)-3-Methyl-2-oxopentanoic acid <=> L-Isoleucine. L-Isoleucine + 2-Oxoglutarate <=> (S)-3-Methyl-2-oxopentanoic acid + L-Glutamate (R02199, EC 2.6.1.42). Catalysed by branched-chain amino acid aminotransferase: T479_06420.

## Methionine biosynthesis, aspartate => homoserine => methionine (module M00017, complete in this genome)
1) L-Aspartate => 4-Phospho-L-aspartate. ATP + L-Aspartate <=> ADP + 4-Phospho-L-aspartate (R00480, EC 2.7.2.4). Catalysed by aspartate kinase: T479_13125, T479_17160.
2) 4-Phospho-L-aspartate => L-Aspartate 4-semialdehyde. L-Aspartate 4-semialdehyde + Orthophosphate + NADP+ <=> 4-Phospho-L-aspartate + NADPH + H+ (R02291, EC 1.2.1.11). Catalysed by aspartate-semialdehyde dehydrogenase: T479_05345.
3) L-Aspartate 4-semialdehyde => L-Homoserine. L-Homoserine + NAD+ <=> L-Aspartate 4-semialdehyde + NADH + H+ (R01773, EC 1.1.1.3). Catalysed by homoserine dehydrogenase: T479_01940. Alternatively: L-Homoserine + NADP+ <=> L-Aspartate 4-semialdehyde + NADPH + H+ (R01775, EC 1.1.1.3). Catalysed by homoserine dehydrogenase: T479_01940.
4) L-Homoserine => O-Succinyl-L-homoserine. Succinyl-CoA + L-Homoserine <=> CoA + O-Succinyl-L-homoserine (R01777, EC 2.3.1.46). Catalysed by homoserine O-succinyltransferase/O-acetyltransferase: T479_10565.
5) O-Succinyl-L-homoserine => L-Cystathionine. O-Succinyl-L-homoserine + L-Cysteine <=> L-Cystathionine + Succinate (R03260, EC 2.5.1.48). Catalysed by cystathionine gamma-synthase: T479_13720.
6) From the product of step 3: L-Homoserine => O-Phospho-L-homoserine. ATP + L-Homoserine <=> ADP + O-Phospho-L-homoserine (R01771, EC 2.7.1.39). Catalysed by homoserine kinase: T479_21675.
7) O-Phospho-L-homoserine => L-Cystathionine. Reaction R13363. No gene is listed for this step.
8) L-Cystathionine => L-Homocysteine. L-Cystathionine + H2O <=> L-Homocysteine + Ammonia + Pyruvate (R01286, EC 4.4.1.13). Catalysed by cysteine-S-conjugate beta-lyase: T479_13725; cysteine-S-conjugate beta-lyase: T479_18415.
9) L-Homocysteine => L-Methionine. 5-Methyltetrahydrofolate + L-Homocysteine <=> Tetrahydrofolate + L-Methionine (R00946, EC 2.1.1.13). Catalysed by 5-methyltetrahydrofolate--homocysteine methyltransferase: T479_21090; methionine synthase / methylenetetrahydrofolate reductase (NADH): T479_21095. Alternatively: 5-Methyltetrahydropteroyltri-L-glutamate + L-Homocysteine <=> Tetrahydropteroyltri-L-glutamate + L-Methionine (R04405, EC 2.1.1.14). Catalysed by 5-methyltetrahydropteroyltriglutamate--homocysteine methyltransferase: T479_09420.

## Histidine biosynthesis, PRPP => histidine (module M00026, complete in this genome)
1) 5-Phospho-alpha-D-ribose 1-diphosphate => 1-(5-Phospho-D-ribosyl)-ATP. 1-(5-Phospho-D-ribosyl)-ATP + Diphosphate <=> ATP + 5-Phospho-alpha-D-ribose 1-diphosphate (R01071, EC 2.4.2.17). Catalysed by ATP phosphoribosyltransferase: hisG (T479_19385); ATP phosphoribosyltransferase regulatory subunit: T479_19390.
2) 1-(5-Phospho-D-ribosyl)-ATP => Phosphoribosyl-AMP. 1-(5-Phospho-D-ribosyl)-ATP + H2O <=> Phosphoribosyl-AMP + Diphosphate (R04035, EC 3.6.1.31). Catalysed by phosphoribosyl-AMP cyclohydrolase / phosphoribosyl-ATP pyrophosphohydrolase: T479_19360.
3) Phosphoribosyl-AMP => 5-(5-Phospho-D-ribosylaminoformimino)-1-(5-phosphoribosyl)-imidazole-4-carboxamide. Phosphoribosyl-AMP + H2O <=> 5-(5-Phospho-D-ribosylaminoformimino)-1-(5-phosphoribosyl)-imidazole-4-carboxamide (R04037, EC 3.5.4.19). Catalysed by phosphoribosyl-AMP cyclohydrolase / phosphoribosyl-ATP pyrophosphohydrolase: T479_19360.
4) 5-(5-Phospho-D-ribosylaminoformimino)-1-(5-phosphoribosyl)-imidazole-4-carboxamide <=> N-(5'-Phospho-D-1'-ribulosylformimino)-5-amino-1-(5''-phospho-D-ribosyl)-4-imidazolecarboxamide (R04640, EC 5.3.1.16). Catalysed by phosphoribosylformimino-5-aminoimidazole carboxamide ribotide isomerase: T479_15740.
5) N-(5'-Phospho-D-1'-ribulosylformimino)-5-amino-1-(5''-phospho-D-ribosyl)-4-imidazolecarboxamide => D-erythro-1-(Imidazol-4-yl)glycerol 3-phosphate. N-(5'-Phospho-D-1'-ribulosylformimino)-5-amino-1-(5''-phospho-D-ribosyl)-4-imidazolecarboxamide + L-Glutamine <=> D-erythro-1-(Imidazol-4-yl)glycerol 3-phosphate + 1-(5'-Phosphoribosyl)-5-amino-4-imidazolecarboxamide + L-Glutamate (R04558, EC 4.3.2.10). Catalysed by imidazole glycerol-phosphate synthase subunit HisF: T479_19365; imidazole glycerol-phosphate synthase subunit HisH: hisH (T479_19370).
6) D-erythro-1-(Imidazol-4-yl)glycerol 3-phosphate => 3-(Imidazol-4-yl)-2-oxopropyl phosphate. D-erythro-1-(Imidazol-4-yl)glycerol 3-phosphate <=> 3-(Imidazol-4-yl)-2-oxopropyl phosphate + H2O (R03457, EC 4.2.1.19). Catalysed by imidazoleglycerol-phosphate dehydratase: T479_19375.
7) 3-(Imidazol-4-yl)-2-oxopropyl phosphate => L-Histidinol phosphate. L-Histidinol phosphate + 2-Oxoglutarate <=> 3-(Imidazol-4-yl)-2-oxopropyl phosphate + L-Glutamate (R03243, EC 2.6.1.9). Catalysed by histidinol-phosphate aminotransferase: T479_07515.
8) L-Histidinol phosphate => L-Histidinol. L-Histidinol phosphate + H2O <=> L-Histidinol + Orthophosphate (R03013, EC 3.1.3.15). Catalysed by histidinol-phosphatase (PHP family): T479_05550, T479_17660.
9) L-Histidinol => L-Histidinal. L-Histidinol + NAD+ <=> L-Histidinal + NADH + H+ (R03012, EC 1.1.1.23). Catalysed by histidinol dehydrogenase: T479_19380.
10) L-Histidinal => L-Histidine. L-Histidinal + H2O + NAD+ <=> L-Histidine + NADH + H+ (R01163, EC 1.1.1.23). Catalysed by histidinol dehydrogenase: T479_19380.

## Lysine biosynthesis, DAP dehydrogenase pathway, aspartate => lysine (module M00526, complete in this genome)
1) L-Aspartate => 4-Phospho-L-aspartate. Reaction R00480 (T479_13125, T479_17160), as in step 1 of module M00017.
2) 4-Phospho-L-aspartate => L-Aspartate 4-semialdehyde. Reaction R02291 (T479_05345), as in step 2 of module M00017.
3) L-Aspartate 4-semialdehyde => (2S,4S)-4-Hydroxy-2,3,4,5-tetrahydrodipicolinate. L-Aspartate 4-semialdehyde + Pyruvate <=> (2S,4S)-4-Hydroxy-2,3,4,5-tetrahydrodipicolinate + H2O (R10147, EC 4.3.3.7). Catalysed by 4-hydroxy-tetrahydrodipicolinate synthase: T479_05350, T479_10715.
4) (2S,4S)-4-Hydroxy-2,3,4,5-tetrahydrodipicolinate => 2,3,4,5-Tetrahydrodipicolinate. 2,3,4,5-Tetrahydrodipicolinate + NAD+ + H2O <=> (2S,4S)-4-Hydroxy-2,3,4,5-tetrahydrodipicolinate + NADH + H+ (R04198, EC 1.17.1.8). Catalysed by 4-hydroxy-tetrahydrodipicolinate reductase: T479_07580. Alternatively: 2,3,4,5-Tetrahydrodipicolinate + NADP+ + H2O <=> (2S,4S)-4-Hydroxy-2,3,4,5-tetrahydrodipicolinate + NADPH + H+ (R04199, EC 1.17.1.8). Catalysed by 4-hydroxy-tetrahydrodipicolinate reductase: T479_07580.
5) 2,3,4,5-Tetrahydrodipicolinate => L-2-Amino-6-oxoheptanedioate. L-2-Amino-6-oxoheptanedioate <=> 2,3,4,5-Tetrahydrodipicolinate + H2O (R04336). Non-enzymatic.
6) L-2-Amino-6-oxoheptanedioate => meso-2,6-Diaminoheptanedioate. meso-2,6-Diaminoheptanedioate + NADP+ + H2O <=> L-2-Amino-6-oxoheptanedioate + Ammonia + NADPH + H+ (R02755, EC 1.4.1.16). Catalysed by diaminopimelate dehydrogenase: T479_10490.
7) meso-2,6-Diaminoheptanedioate => L-Lysine. meso-2,6-Diaminoheptanedioate <=> L-Lysine + CO2 (R00451, EC 4.1.1.20). Catalysed by diaminopimelate decarboxylase: T479_06150.

## Shikimate pathway, phosphoenolpyruvate + erythrose-4P => chorismate (module M00022, complete in this genome)
1) Phosphoenolpyruvate + D-Erythrose 4-phosphate => 2-Dehydro-3-deoxy-D-arabino-heptonate 7-phosphate. Phosphoenolpyruvate + D-Erythrose 4-phosphate + H2O <=> 2-Dehydro-3-deoxy-D-arabino-heptonate 7-phosphate + Orthophosphate (R01826, EC 2.5.1.54). Catalysed by 3-deoxy-7-phosphoheptulonate synthase / chorismate mutase: T479_17750.
2) 2-Dehydro-3-deoxy-D-arabino-heptonate 7-phosphate => 3-Dehydroquinate. 2-Dehydro-3-deoxy-D-arabino-heptonate 7-phosphate <=> 3-Dehydroquinate + Orthophosphate (R03083, EC 4.2.3.4). Catalysed by 3-dehydroquinate synthase: T479_07505.
3) 3-Dehydroquinate => 3-Dehydroshikimate. 3-Dehydroquinate <=> 3-Dehydroshikimate + H2O (R03084, EC 4.2.1.10). Catalysed by 3-dehydroquinate dehydratase II: T479_14335.
4) 3-Dehydroshikimate => Shikimate. Shikimate + NADP+ <=> 3-Dehydroshikimate + NADPH + H+ (R02413, EC 1.1.1.25). Catalysed by shikimate dehydrogenase: T479_15590.
5) Shikimate => Shikimate 3-phosphate. ATP + Shikimate <=> ADP + Shikimate 3-phosphate (R02412, EC 2.7.1.71). Catalysed by shikimate kinase: T479_14650.
6) Shikimate 3-phosphate => 5-O-(1-Carboxyvinyl)-3-phosphoshikimate. Phosphoenolpyruvate + Shikimate 3-phosphate <=> Orthophosphate + 5-O-(1-Carboxyvinyl)-3-phosphoshikimate (R03460, EC 2.5.1.19). Catalysed by 3-phosphoshikimate 1-carboxyvinyltransferase: T479_07525.
7) 5-O-(1-Carboxyvinyl)-3-phosphoshikimate => Chorismate. 5-O-(1-Carboxyvinyl)-3-phosphoshikimate <=> Chorismate + Orthophosphate (R01714, EC 4.2.3.5). Catalysed by chorismate synthase: T479_07500.

## Glycolysis, core module involving three-carbon compounds (module M00002, complete in this genome)
1) Glycerone phosphate <=> D-Glyceraldehyde 3-phosphate. D-Glyceraldehyde 3-phosphate <=> Glycerone phosphate (R01015, EC 5.3.1.1). Catalysed by triosephosphate isomerase (TIM): tpiA (T479_19245).
2) D-Glyceraldehyde 3-phosphate <=> 3-Phospho-D-glyceroyl phosphate. D-Glyceraldehyde 3-phosphate + Orthophosphate + NAD+ <=> 3-Phospho-D-glyceroyl phosphate + NADH + H+ (R01061, EC 1.2.1.12, 1.2.1.59). Catalysed by glyceraldehyde 3-phosphate dehydrogenase (phosphorylating): gapA (T479_19255); glyceraldehyde-3-phosphate dehydrogenase (NAD(P)+) (phosphorylating): gapA (T479_17450). Alternatively: D-Glyceraldehyde 3-phosphate + Orthophosphate + NADP+ <=> 3-Phospho-D-glyceroyl phosphate + NADPH + H+ (R01063, EC 1.2.1.59). Catalysed by glyceraldehyde-3-phosphate dehydrogenase (NAD(P)+) (phosphorylating): gapA.
3) 3-Phospho-D-glyceroyl phosphate <=> 3-Phospho-D-glycerate. ATP + 3-Phospho-D-glycerate <=> ADP + 3-Phospho-D-glyceroyl phosphate (R01512, EC 2.7.2.3). Catalysed by phosphoglycerate kinase: pgk (T479_19250).
4) 3-Phospho-D-glycerate <=> 2-Phospho-D-glycerate. 2-Phospho-D-glycerate <=> 3-Phospho-D-glycerate (R01518, EC 5.4.2.12). Catalysed by 2,3-bisphosphoglycerate-independent phosphoglycerate mutase: T479_19240.
5) 2-Phospho-D-glycerate <=> Phosphoenolpyruvate. 2-Phospho-D-glycerate <=> Phosphoenolpyruvate + H2O (R00658, EC 4.2.1.11). Catalysed by enolase 1/2/3: eno (T479_19235).
6) Phosphoenolpyruvate => Pyruvate. ATP + Pyruvate <=> ADP + Phosphoenolpyruvate (R00200, EC 2.7.1.40). Catalysed by pyruvate kinase: T479_17535.

## Tryptophan biosynthesis, chorismate => tryptophan (module M00023, complete in this genome)
1) Chorismate => Anthranilate. Chorismate + Ammonia <=> Anthranilate + Pyruvate + H2O (R00985, EC 4.1.3.27). Catalysed by anthranilate synthase component I: T479_14745, T479_15945; anthranilate synthase component II: T479_11120, T479_14740. Alternatively: Chorismate + L-Glutamine <=> Anthranilate + Pyruvate + L-Glutamate (R00986, EC 4.1.3.27). Catalysed by anthranilate synthase component I: T479_14745, T479_15945; anthranilate synthase component II: T479_11120, T479_14740.
2) Anthranilate => N-(5-Phospho-D-ribosyl)anthranilate. N-(5-Phospho-D-ribosyl)anthranilate + Diphosphate <=> Anthranilate + 5-Phospho-alpha-D-ribose 1-diphosphate (R01073, EC 2.4.2.18). Catalysed by anthranilate phosphoribosyltransferase: T479_15940.
3) N-(5-Phospho-D-ribosyl)anthranilate <=> 1-(2-Carboxyphenylamino)-1-deoxy-D-ribulose 5-phosphate (R03509, EC 5.3.1.24). Catalysed by phosphoribosylanthranilate isomerase: T479_15930.
4) 1-(2-Carboxyphenylamino)-1-deoxy-D-ribulose 5-phosphate => Indoleglycerol phosphate. 1-(2-Carboxyphenylamino)-1-deoxy-D-ribulose 5-phosphate <=> Indoleglycerol phosphate + CO2 + H2O (R03508, EC 4.1.1.48). Catalysed by indole-3-glycerol phosphate synthase: T479_15935.
5) Indoleglycerol phosphate => L-Tryptophan. L-Serine + Indoleglycerol phosphate <=> L-Tryptophan + D-Glyceraldehyde 3-phosphate + H2O (R02722, EC 4.2.1.20). Catalysed by tryptophan synthase alpha chain: T479_15920; tryptophan synthase beta chain: T479_02345, T479_15925.

## Ornithine biosynthesis, glutamate => ornithine (module M00028, complete in this genome)
1) L-Glutamate => N-Acetyl-L-glutamate. Acetyl-CoA + L-Glutamate <=> CoA + N-Acetyl-L-glutamate (R00259, EC 2.3.1.1). Catalysed by amino-acid N-acetyltransferase: T479_13970; glutamate N-acetyltransferase / amino-acid N-acetyltransferase: T479_13965, T479_17715.
2) N-Acetyl-L-glutamate => N-Acetyl-L-glutamate 5-phosphate. ATP + N-Acetyl-L-glutamate <=> ADP + N-Acetyl-L-glutamate 5-phosphate (R02649, EC 2.7.2.8). Catalysed by acetylglutamate kinase: T479_17710.
3) N-Acetyl-L-glutamate 5-phosphate => N-Acetyl-L-glutamate 5-semialdehyde. N-Acetyl-L-glutamate 5-semialdehyde + Orthophosphate + NADP+ <=> N-Acetyl-L-glutamate 5-phosphate + NADPH + H+ (R03443, EC 1.2.1.38). Catalysed by N-acetyl-gamma-glutamyl-phosphate reductase: T479_17720.
4) N-Acetyl-L-glutamate 5-semialdehyde => N-Acetylornithine. N-Acetylornithine + 2-Oxoglutarate <=> N-Acetyl-L-glutamate 5-semialdehyde + L-Glutamate (R02283, EC 2.6.1.11). Catalysed by acetylornithine/N-succinyldiaminopimelate aminotransferase: argD (T479_17705).
5) N-Acetylornithine => L-Ornithine. N-Acetylornithine + L-Glutamate <=> L-Ornithine + N-Acetyl-L-glutamate (R02282, EC 2.3.1.35). Catalysed by glutamate N-acetyltransferase / amino-acid N-acetyltransferase: T479_13965, T479_17715.

## Pentose phosphate pathway, non-oxidative phase, fructose-6P => ribose-5P (module M00007, complete in this genome)
1) D-Fructose 6-phosphate + D-Glyceraldehyde 3-phosphate <=> D-Erythrose 4-phosphate + D-Xylulose 5-phosphate (R01067, EC 2.2.1.1). Catalysed by transketolase: T479_05975.
2) D-Erythrose 4-phosphate + D-Fructose 6-phosphate <=> Sedoheptulose 7-phosphate + D-Glyceraldehyde 3-phosphate. Sedoheptulose 7-phosphate + D-Glyceraldehyde 3-phosphate <=> D-Erythrose 4-phosphate + D-Fructose 6-phosphate (R08575, EC 2.2.1.2). Catalysed by transaldolase: T479_02705.
3) Sedoheptulose 7-phosphate + D-Glyceraldehyde 3-phosphate <=> D-Ribose 5-phosphate + D-Xylulose 5-phosphate (R01641, EC 2.2.1.1). Catalysed by transketolase: T479_05975.
4) D-Xylulose 5-phosphate <=> D-Ribulose 5-phosphate. D-Ribulose 5-phosphate <=> D-Xylulose 5-phosphate (R01529, EC 5.1.3.1). Catalysed by ribulose-phosphate 3-epimerase: T479_04805.
5) D-Ribulose 5-phosphate <=> D-Ribose 5-phosphate. D-Ribose 5-phosphate <=> D-Ribulose 5-phosphate (R01056, EC 5.3.1.6). Catalysed by ribose 5-phosphate isomerase B: T479_02770.

## Serine biosynthesis, glycerate-3P => serine (module M00020, complete in this genome)
1) 3-Phospho-D-glycerate <=> 3-Phosphonooxypyruvate. 3-Phospho-D-glycerate + NAD+ <=> 3-Phosphonooxypyruvate + NADH + H+ (R01513, EC 1.1.1.95). Catalysed by D-3-phosphoglycerate dehydrogenase / 2-oxoglutarate reductase: T479_19625.
2) 3-Phosphonooxypyruvate <=> O-Phospho-L-serine. O-Phospho-L-serine + 2-Oxoglutarate <=> 3-Phosphonooxypyruvate + L-Glutamate (R04173, EC 2.6.1.52). Catalysed by phosphoserine aminotransferase: T479_14920.
3) O-Phospho-L-serine => L-Serine. O-Phospho-L-serine + H2O <=> L-Serine + Orthophosphate (R00582, EC 3.1.3.3). Catalysed by phosphoserine phosphatase: T479_19680.

## Citrate cycle, first carbon oxidation, oxaloacetate => 2-oxoglutarate (module M00010, complete in this genome)
1) Oxaloacetate + Acetyl-CoA => Citrate. Citrate + CoA <=> Acetyl-CoA + H2O + Oxaloacetate (R00351, EC 2.3.3.1). Catalysed by citrate synthase: T479_17520.
2) Citrate => Isocitrate. Citrate <=> cis-Aconitate + H2O (R01325, EC 4.2.1.3). Catalysed by aconitate hydratase: T479_10345. Then: Isocitrate <=> cis-Aconitate + H2O (R01900, EC 4.2.1.3). Catalysed by aconitate hydratase: T479_10345. Alternatively: Citrate <=> Isocitrate (R01324, EC 4.2.1.3). Catalysed by aconitate hydratase: T479_10345.
3) Isocitrate => 2-Oxoglutarate. Isocitrate + NADP+ <=> Oxalosuccinate + NADPH + H+ (R01899, EC 1.1.1.42). Catalysed by isocitrate dehydrogenase: T479_17515. Then: Oxalosuccinate <=> 2-Oxoglutarate + CO2 (R00268, EC 1.1.1.42). Catalysed by isocitrate dehydrogenase: T479_17515. Alternatively: Isocitrate + NADP+ <=> 2-Oxoglutarate + CO2 + NADPH + H+ (R00267, EC 1.1.1.42). Catalysed by isocitrate dehydrogenase: T479_17515.

## Proline biosynthesis, glutamate => proline (module M00015, complete in this genome)
1) L-Glutamate => L-Glutamyl 5-phosphate. ATP + L-Glutamate <=> ADP + L-Glutamyl 5-phosphate (R00239, EC 2.7.2.11). Catalysed by glutamate 5-kinase: T479_08925.
2) L-Glutamyl 5-phosphate => L-Glutamate 5-semialdehyde. L-Glutamate 5-semialdehyde + Orthophosphate + NADP+ <=> L-Glutamyl 5-phosphate + NADPH + H+ (R03313, EC 1.2.1.41). Catalysed by glutamate-5-semialdehyde dehydrogenase: proA (T479_08920).
3) L-Glutamate 5-semialdehyde => (S)-1-Pyrroline-5-carboxylate. L-Glutamate 5-semialdehyde <=> (S)-1-Pyrroline-5-carboxylate + H2O (R03314). Non-enzymatic.
4) (S)-1-Pyrroline-5-carboxylate => L-Proline. L-Proline + NADP+ <=> (S)-1-Pyrroline-5-carboxylate + NADPH + H+ (R01251, EC 1.5.1.2). Catalysed by pyrroline-5-carboxylate reductase: T479_13790, T479_14870.

## Arginine biosynthesis, ornithine => arginine (module M00844, complete in this genome)
1) Carbamoyl phosphate + L-Ornithine => L-Citrulline. Carbamoyl phosphate + L-Ornithine <=> Orthophosphate + L-Citrulline (R01398, EC 2.1.3.3). Catalysed by ornithine carbamoyltransferase: T479_17375.
2) L-Citrulline + L-Aspartate => N-(L-Arginino)succinate. ATP + L-Citrulline + L-Aspartate <=> AMP + Diphosphate + N-(L-Arginino)succinate (R01954, EC 6.3.4.5). Catalysed by argininosuccinate synthase: T479_13775.
3) N-(L-Arginino)succinate => L-Arginine + Fumarate. N-(L-Arginino)succinate <=> Fumarate + L-Arginine (R01086, EC 4.3.2.1). Catalysed by argininosuccinate lyase: T479_00615, T479_13770.

## Cysteine biosynthesis, serine => cysteine (module M00021, complete in this genome)
1) L-Serine => O-Acetyl-L-serine. L-Serine + Acetyl-CoA <=> O-Acetyl-L-serine + CoA (R00586, EC 2.3.1.30). Catalysed by serine O-acetyltransferase: T479_23055.
2) O-Acetyl-L-serine + Hydrogen sulfide => L-Cysteine. O-Acetyl-L-serine + Hydrogen sulfide <=> L-Cysteine + Acetate (R00897, EC 2.5.1.47). Catalysed by cysteine synthase: T479_00475, T479_15400.

## Lysine biosynthesis, succinyl-DAP pathway, aspartate => lysine (module M00016, partly present)
1) L-Aspartate => 4-Phospho-L-aspartate. Reaction R00480 (T479_13125, T479_17160), as in step 1 of module M00017.
2) 4-Phospho-L-aspartate => L-Aspartate 4-semialdehyde. Reaction R02291 (T479_05345), as in step 2 of module M00017.
3) L-Aspartate 4-semialdehyde => (2S,4S)-4-Hydroxy-2,3,4,5-tetrahydrodipicolinate. Reaction R10147 (T479_05350, T479_10715), as in step 3 of module M00526.
4) (2S,4S)-4-Hydroxy-2,3,4,5-tetrahydrodipicolinate => 2,3,4,5-Tetrahydrodipicolinate. Reaction R04198 (T479_07580), as in step 4 of module M00526. Alternatively: Reaction R04199 (T479_07580), as in step 4 of module M00526.
5) 2,3,4,5-Tetrahydrodipicolinate => N-Succinyl-2-L-amino-6-oxoheptanedioate. Reaction R04365. No gene is listed for this step.
6) N-Succinyl-2-L-amino-6-oxoheptanedioate => N-Succinyl-LL-2,6-diaminoheptanedioate. N-Succinyl-LL-2,6-diaminoheptanedioate + 2-Oxoglutarate <=> N-Succinyl-2-L-amino-6-oxoheptanedioate + L-Glutamate (R04475, EC 2.6.1.17). Catalysed by acetylornithine/N-succinyldiaminopimelate aminotransferase: argD.
7) N-Succinyl-LL-2,6-diaminoheptanedioate => LL-2,6-Diaminoheptanedioate. N-Succinyl-LL-2,6-diaminoheptanedioate + H2O <=> Succinate + LL-2,6-Diaminoheptanedioate (R02734, EC 3.5.1.18). Catalysed by succinyl-diaminopimelate desuccinylase: T479_08855, T479_17850.
8) LL-2,6-Diaminoheptanedioate => meso-2,6-Diaminoheptanedioate. Reaction R02735. No gene is listed for this step.
9) meso-2,6-Diaminoheptanedioate => L-Lysine. Reaction R00451 (T479_06150), as in step 7 of module M00526.

## Phenylalanine biosynthesis, chorismate => phenylpyruvate => phenylalanine (module M00024, partly present)
1) Chorismate <=> Prephenate (R01715, EC 5.4.99.5). Catalysed by chorismate mutase: T479_07510; chorismate mutase: T479_16030; 3-deoxy-7-phosphoheptulonate synthase / chorismate mutase: T479_17750.
2) Prephenate => Phenylpyruvate. Prephenate <=> Phenylpyruvate + H2O + CO2 (R01373, EC 4.2.1.51). Catalysed by prephenate dehydratase: T479_16025.
3) Phenylpyruvate => L-Phenylalanine. L-Phenylalanine + 2-Oxoglutarate <=> Phenylpyruvate + L-Glutamate (R00694, EC 2.6.1.1, 2.6.1.9). Catalysed by aspartate aminotransferase: T479_08125; histidinol-phosphate aminotransferase: T479_07515.

## Tyrosine biosynthesis, chorismate => HPP => tyrosine (module M00025, partly present)
1) Chorismate => Prephenate. Reaction R01715 (T479_07510, T479_16030, T479_17750), as in step 1 of module M00024.
2) Prephenate => 3-(4-Hydroxyphenyl)pyruvate. Prephenate + NAD+ <=> 3-(4-Hydroxyphenyl)pyruvate + CO2 + NADH + H+ (R01728, EC 1.3.1.12). Catalysed by prephenate dehydrogenase: T479_07520.
3) 3-(4-Hydroxyphenyl)pyruvate => L-Tyrosine. L-Tyrosine + 2-Oxoglutarate <=> 3-(4-Hydroxyphenyl)pyruvate + L-Glutamate (R00734, EC 2.6.1.1, 2.6.1.9). Catalysed by aspartate aminotransferase: T479_08125; histidinol-phosphate aminotransferase: T479_07515.

## Isoleucine biosynthesis, pyruvate => 2-oxobutanoate (module M00535, partly present)
1) Pyruvate => (R)-2-Methylmalate. Reaction R07399. No gene is listed for this step.
2) (R)-2-Methylmalate => 2-Methylmaleate. (R)-2-Methylmalate <=> 2-Methylmaleate + H2O (R03896, EC 4.2.1.35). Catalysed by 3-isopropylmalate/(R)-2-methylmalate dehydratase large subunit: T479_13650; 3-isopropylmalate/(R)-2-methylmalate dehydratase small subunit: T479_13645.
3) 2-Methylmaleate => D-erythro-3-Methylmalate. 2-Methylmaleate + H2O <=> D-erythro-3-Methylmalate (R03898, EC 4.2.1.35). Catalysed by 3-isopropylmalate/(R)-2-methylmalate dehydratase large subunit: T479_13650; 3-isopropylmalate/(R)-2-methylmalate dehydratase small subunit: T479_13645.
4) D-erythro-3-Methylmalate => 2-Oxobutanoate. 2-Oxobutanoate + CO2 + NADH + H+ <=> D-erythro-3-Methylmalate + NAD+ (R00994, EC 1.1.1.85). Catalysed by 3-isopropylmalate dehydrogenase: T479_13655.

## Cysteine biosynthesis, methionine => cysteine (module M00609, partly present)
1) L-Methionine => S-Adenosyl-L-methionine. Orthophosphate + Diphosphate + S-Adenosyl-L-methionine <=> ATP + L-Methionine + H2O (R00177, EC 2.5.1.6). Catalysed by S-adenosylmethionine synthetase: T479_17990.
2) S-Adenosyl-L-methionine => S-Adenosyl-L-homocysteine. Reaction R10404. No gene is listed for this step.
3) S-Adenosyl-L-homocysteine => S-Ribosyl-L-homocysteine. S-Adenosyl-L-homocysteine + H2O <=> S-Ribosyl-L-homocysteine + Adenine (R00194, EC 3.2.2.9). Catalysed by adenosylhomocysteine nucleosidase: T479_15625.
4) S-Ribosyl-L-homocysteine => L-Homocysteine. S-Ribosyl-L-homocysteine <=> (S)-4,5-Dihydroxypentane-2,3-dione + L-Homocysteine (R01291, EC 4.4.1.21). Catalysed by S-ribosylhomocysteine lyase: T479_06070.
5) L-Homocysteine => L-Cystathionine. Reaction R10305. No gene is listed for this step.
6) L-Cystathionine => L-Cysteine. Reaction R01001. No gene is listed for this step.

## Formaldehyde assimilation, ribulose monophosphate pathway (module M00345, partly present)
1) D-Ribulose 5-phosphate + Formaldehyde <=> D-arabino-Hex-3-ulose 6-phosphate. Reaction R05338. No gene is listed for this step.
2) D-arabino-Hex-3-ulose 6-phosphate <=> D-Fructose 6-phosphate. Reaction R05339. No gene is listed for this step.
3) D-Fructose 6-phosphate <=> D-Fructose 1,6-bisphosphate. ATP + D-Fructose 6-phosphate <=> ADP + D-Fructose 1,6-bisphosphate (R00756, EC 2.7.1.11). Catalysed by 6-phosphofructokinase 1: T479_17540.
4) D-Fructose 1,6-bisphosphate <=> D-Glyceraldehyde 3-phosphate. D-Fructose 1,6-bisphosphate <=> Glycerone phosphate + D-Glyceraldehyde 3-phosphate (R01068, EC 4.1.2.13). Catalysed by fructose-bisphosphate aldolase, class II: T479_02700.

## Further reactions
2,3,4,5-Tetrahydrodipicolinate => LL-2,6-Diaminoheptanedioate. LL-2,6-Diaminoheptanedioate + 2-Oxoglutarate <=> 2,3,4,5-Tetrahydrodipicolinate + L-Glutamate + H2O (R07613, EC 2.6.1.83). Catalysed by LL-diaminopimelate aminotransferase: T479_11055.
L-Threonine => 2-Oxobutanoate. L-Threonine <=> 2-Oxobutanoate + Ammonia (R00996, EC 4.3.1.19). Catalysed by threonine dehydratase: T479_02385, T479_02580.
L-Arginine => L-Ornithine + Urea. L-Arginine + H2O <=> L-Ornithine + Urea (R00551, EC 3.5.3.1). Catalysed by arginase: T479_22635.
O-Phospho-L-homoserine => L-Threonine. O-Phospho-L-homoserine + H2O <=> L-Threonine + Orthophosphate (R01466, EC 4.2.3.1). Catalysed by threonine synthase: T479_21670.
L-Arogenate => L-Phenylalanine. L-Arogenate <=> L-Phenylalanine + H2O + CO2 (R00691, EC 4.2.1.51). Catalysed by prephenate dehydratase: T479_16025.
D-Ribose 5-phosphate => 5-Phospho-alpha-D-ribose 1-diphosphate. ATP + D-Ribose 5-phosphate <=> AMP + 5-Phospho-alpha-D-ribose 1-diphosphate (R01049, EC 2.7.6.1). Catalysed by ribose-phosphate pyrophosphokinase: T479_00345.
L-Aspartate 4-semialdehyde => L-2,4-Diaminobutanoate. L-Glutamate + L-Aspartate 4-semialdehyde <=> 2-Oxoglutarate + L-2,4-Diaminobutanoate (R06977, EC 2.6.1.76). Catalysed by diaminobutyrate-2-oxoglutarate transaminase: T479_22400.
Pyruvate => Oxaloacetate. ATP + Pyruvate + HCO3- <=> ADP + Orthophosphate + Oxaloacetate (R00344, EC 6.4.1.1). Catalysed by pyruvate carboxylase: T479_04290.
3-Methyl-2-oxobutanoic acid => alpha-Isopropylmalate. alpha-Isopropylmalate + CoA <=> Acetyl-CoA + 3-Methyl-2-oxobutanoic acid + H2O (R01213, EC 2.3.3.13). Catalysed by 2-isopropylmalate synthase: T479_13660, T479_22045.
alpha-Isopropylmalate => (2R,3S)-3-Isopropylmalate. (2R,3S)-3-Isopropylmalate <=> alpha-Isopropylmalate (R10170, EC 4.2.1.33). Catalysed by 3-isopropylmalate/(R)-2-methylmalate dehydratase large subunit: T479_13650; 3-isopropylmalate/(R)-2-methylmalate dehydratase small subunit: T479_13645.
(2R,3S)-3-Isopropylmalate => 4-Methyl-2-oxopentanoate. (2R,3S)-3-Isopropylmalate + NAD+ <=> 4-Methyl-2-oxopentanoate + CO2 + NADH + H+ (R10052, EC 1.1.1.85). Catalysed by 3-isopropylmalate dehydrogenase: T479_13655.
L-Aspartate <=> Oxaloacetate. L-Aspartate + 2-Oxoglutarate <=> Oxaloacetate + L-Glutamate (R00355, EC 2.6.1.1). Catalysed by aspartate aminotransferase: T479_08125.
L-Aspartate => L-Asparagine. ATP + L-Aspartate + L-Glutamine + H2O <=> AMP + Diphosphate + L-Asparagine + L-Glutamate (R00578, EC 6.3.5.4). Catalysed by asparagine synthase (glutamine-hydrolysing): T479_00085, T479_17880.
L-Glutamate => L-Glutamine. ATP + L-Glutamate + Ammonia <=> ADP + Orthophosphate + L-Glutamine (R00253, EC 6.3.1.2). Catalysed by glutamine synthetase: T479_05630, T479_06320.
Glycine <=> L-Serine. 5,10-Methylenetetrahydrofolate + Glycine + H2O <=> Tetrahydrofolate + L-Serine (R00945, EC 2.1.2.1). Catalysed by glycine hydroxymethyltransferase: T479_02780.
L-Serine => Pyruvate. L-Serine <=> Pyruvate + Ammonia (R00220, EC 4.3.1.17, 4.3.1.19). Catalysed by L-serine dehydratase: T479_04855, T479_04860; threonine dehydratase: T479_02385, T479_02580.
(S)-1-Pyrroline-5-carboxylate => L-Proline. L-Proline + NAD+ <=> (S)-1-Pyrroline-5-carboxylate + NADH + H+ (R01248, EC 1.5.1.2). Catalysed by pyrroline-5-carboxylate reductase: T479_13790, T479_14870.
O-Phospho-L-serine => L-Cysteine. O-Phospho-L-serine + Hydrogen sulfide <=> L-Cysteine + Orthophosphate (R07274, EC 2.5.1.47). Catalysed by cysteine synthase: T479_00475, T479_15400.
L-Histidinol => L-Histidine. L-Histidinol + 2 NAD+ + H2O <=> L-Histidine + 2 NADH + 2 H+ (R01158, EC 1.1.1.23). Catalysed by histidinol dehydrogenase: T479_19380.
L-Leucine <=> 4-Methyl-2-oxopentanoate. L-Leucine + 2-Oxoglutarate <=> 4-Methyl-2-oxopentanoate + L-Glutamate (R01090, EC 2.6.1.42). Catalysed by branched-chain amino acid aminotransferase: T479_06420.

## Modules complete in this genome
Lysine biosynthesis, DAP dehydrogenase pathway, aspartate => lysine (M00526)
Valine/isoleucine biosynthesis, pyruvate => valine / 2-oxobutanoate => isoleucine (M00019)
Serine biosynthesis, glycerate-3P => serine (M00020)
Cysteine biosynthesis, serine => cysteine (M00021)
Shikimate pathway, phosphoenolpyruvate + erythrose-4P => chorismate (M00022)
Tryptophan biosynthesis, chorismate => tryptophan (M00023)
Histidine biosynthesis, PRPP => histidine (M00026)
Ornithine biosynthesis, glutamate => ornithine (M00028)
Citrate cycle, first carbon oxidation, oxaloacetate => 2-oxoglutarate (M00010)
Glycolysis, core module involving three-carbon compounds (M00002)
PRPP biosynthesis, ribose-5P => PRPP (M00005)
Pentose phosphate pathway, non-oxidative phase, fructose-6P => ribose-5P (M00007)
Proline biosynthesis, glutamate => proline (M00015)
Methionine biosynthesis, aspartate => homoserine => methionine (M00017)
Threonine biosynthesis, aspartate => homoserine => threonine (M00018)
Isoleucine biosynthesis, threonine => 2-oxobutanoate => isoleucine (M00570)
Leucine biosynthesis, 2-oxoisovalerate => 2-oxoisocaproate (M00432)
Arginine biosynthesis, ornithine => arginine (M00844)
